Novobiocin biosynthesis in Streptococcus pneumoniae serotype 14 (strain INV200)
Subsystem of Path2Models BMID000000142308, a genome-scale metabolic model of Streptococcus pneumoniae serotype 14 (strain INV200). It holds 1 reaction and 1 gene.
The model assigns no subsystems; reactions are grouped by the KEGG pathway of their KEGG reaction, so a group may be only a fragment of its pathway. Arrows are two-way because the pipeline did not curate directions.

reaction | equation | compartment | EC | gene rule | PMID
MNXR4402_i: Prephenate:NAD+ oxidoreductase(decarboxylating) | prephenate + NAD(+) <=> NADH(2-) + CO(2) + 3-(4-hydroxyphenyl)pyruvate | intracellular | 1.3.1.12, 1.3.1.43, 1.3.1.52 | SPNINV200_12190 | -